Fatty Acid Degradation in an organism or community that the file does not name
Subsystem of PS_utrecht_gapfilled_RCH2-4-Hydroxybenzoate (NJPBioInfoProjects/bf768_final_project_psimiae_database), a genome-scale metabolic model of an organism or community that the file does not name. It holds 12 reactions and 40 genes.
The model file names no subsystems; reactions are grouped by the subsystem or pathway that their identifiers have in BiGG, VMH, KEGG or MetaCyc, so a group may be only a fragment of its pathway.

1. Acetyl-CoA:acetyl-CoA C-acetyltransferase, EC 2.3.1.9
   2 Acetyl-CoA -> CoA + Acetoacetyl-CoA  (cytosol)
   Genes: (PS417_03145 and PS417_15175 and PS417_19210 and PS417_10515 and PS417_21220 and PS417_13855) or PS417_07580

2. (S)-3-Hydroxybutanoyl-CoA:NAD+ oxidoreductase, EC 1.1.1.35, 1.1.1.211
   Acetoacetyl-CoA + H+ + NADH -> NAD + (S)-3-Hydroxybutyryl-CoA  (cytosol)

3. (S)-3-Hydroxybutanoyl-CoA hydro-lyase, EC 4.2.1.-, 4.2.1.17, 4.2.1.55
   (S)-3-Hydroxybutyryl-CoA -> H2O + Crotonyl-CoA  (cytosol)
   Genes: PS417_10680 and PS417_22625 and PS417_13845 and PS417_21195 and PS417_07030 and PS417_19590 and PS417_08535 and PS417_11445 and PS417_12870

4. Butanoyl-CoA:oxygen 2-oxidoreductase, EC 1.3.3.6, 1.3.8.1, 1.3.99.-, 1.3.99.3, 1.3.99.2
   Crotonyl-CoA + FADH2 -> FAD + H+ + Butyryl-CoA  (cytosol)
   Genes: PS417_14420 and PS417_04135 and PS417_16815 and PS417_01080 and PS417_15190 and PS417_25965 and PS417_02170 and PS417_14510 and PS417_18905 and PS417_00580 and PS417_16045 and PS417_10685 and PS417_16990 and PS417_16810 and PS417_17925 and PS417_19585 and PS417_24590 and PS417_20795 and PS417_13850 and PS417_13840 and PS417_25960 and PS417_25975 and PS417_14930 and PS417_09185

5. Lauroyl-CoA:(acceptor) 2,3-oxidoreductase, EC 1.3.3.6, 1.3.99.13, 1.3.99.3, 1.3.99.-
   FAD + H+ + Lauroyl-CoA <-> FADH2 + (2E)-Dodecenoyl-CoA  (cytosol)
   Genes: PS417_14420 and PS417_04135 and PS417_16815 and PS417_01080 and PS417_15190 and PS417_25965 and PS417_02170 and PS417_14510 and PS417_18905 and PS417_00580 and PS417_16045 and PS417_10685 and PS417_16990 and PS417_16810 and PS417_17925 and PS417_19585 and PS417_24590 and PS417_13850 and PS417_13840 and PS417_25960 and PS417_14930 and PS417_25975 and PS417_20795 and PS417_09185

6. Decanoyl-CoA:(acceptor) 2,3-oxidoreductase, EC 1.3.3.6, 1.3.99.13, 1.3.99.3, 1.3.99.-
   FAD + H+ + Decanoyl-CoA <-> FADH2 + (2E)-Decenoyl-CoA  (cytosol)
   Genes: PS417_14420 and PS417_04135 and PS417_16815 and PS417_01080 and PS417_15190 and PS417_25965 and PS417_02170 and PS417_14510 and PS417_18905 and PS417_00580 and PS417_16045 and PS417_10685 and PS417_16990 and PS417_16810 and PS417_17925 and PS417_19585 and PS417_24590 and PS417_20795 and PS417_13850 and PS417_13840 and PS417_25960 and PS417_25975 and PS417_14930 and PS417_09185

7. Glutaryl-CoA:(acceptor) 2,3-oxidoreductase (decarboxylating), EC 1.3.99.7
   FAD + H+ + Glutaryl-CoA -> CO2 + Crotonyl-CoA + FADH2  (cytosol)
   Genes: PS417_14420 and PS417_04135 and PS417_16815 and PS417_01080 and PS417_15190 and PS417_25965 and PS417_02170 and PS417_14510 and PS417_18905 and PS417_00580 and PS417_16045 and PS417_10685 and PS417_16990 and PS417_16810 and PS417_17925 and PS417_19585 and PS417_24590 and PS417_13850 and PS417_13840 and PS417_25960 and PS417_14930 and PS417_25975 and PS417_20795 and PS417_09185

8. Tetradecanoyl-CoA:(acceptor) 2,3-oxidoreductase, EC 1.3.3.6, 1.3.99.13, 1.3.99.3, 1.3.99.-
   FAD + H+ + Myristoyl-CoA <-> FADH2 + (2E)-Tetradecenoyl-CoA  (cytosol)
   Genes: PS417_14420 and PS417_04135 and PS417_16815 and PS417_01080 and PS417_15190 and PS417_25965 and PS417_02170 and PS417_14510 and PS417_18905 and PS417_00580 and PS417_16045 and PS417_10685 and PS417_16990 and PS417_16810 and PS417_17925 and PS417_19585 and PS417_24590 and PS417_13850 and PS417_13840 and PS417_25960 and PS417_14930 and PS417_25975 and PS417_20795 and PS417_09185

9. Palmitoyl-CoA:oxygen 2-oxidoreductase, EC 1.3.3.6, 1.3.99.13, 1.3.99.-, 1.3.8.9, 1.3.99.3
   FAD + H+ + Palmitoyl-CoA <-> FADH2 + (2E)-Hexadecenoyl-CoA  (cytosol)
   Genes: PS417_14420 and PS417_04135 and PS417_16815 and PS417_01080 and PS417_15190 and PS417_25965 and PS417_02170 and PS417_14510 and PS417_18905 and PS417_00580 and PS417_16045 and PS417_10685 and PS417_16990 and PS417_16810 and PS417_17925 and PS417_19585 and PS417_24590 and PS417_13850 and PS417_13840 and PS417_25960 and PS417_14930 and PS417_25975 and PS417_20795 and PS417_09185

10. Hexanoyl-CoA:(acceptor) 2,3-oxidoreductase, EC 1.3.3.6, 1.3.99.13, 1.3.8.1, 1.3.99.-, 1.3.99.3
   FAD + H+ + Hexanoyl-CoA <-> FADH2 + (2E)-Hexenoyl-CoA  (cytosol)
   Genes: PS417_14420 and PS417_04135 and PS417_16815 and PS417_01080 and PS417_15190 and PS417_25965 and PS417_02170 and PS417_14510 and PS417_18905 and PS417_00580 and PS417_16045 and PS417_10685 and PS417_16990 and PS417_16810 and PS417_17925 and PS417_19585 and PS417_24590 and PS417_20795 and PS417_13850 and PS417_13840 and PS417_25960 and PS417_25975 and PS417_14930 and PS417_09185

11. Octanoyl-CoA:oxygen 2-oxidoreductase, EC 1.3.3.6, 1.3.99.13, 1.3.99.3, 1.3.99.-
   FAD + H+ + Octanoyl-CoA <-> FADH2 + (2E)-Octenoyl-CoA  (cytosol)
   Genes: PS417_14420 and PS417_04135 and PS417_16815 and PS417_01080 and PS417_15190 and PS417_25965 and PS417_02170 and PS417_14510 and PS417_18905 and PS417_00580 and PS417_16045 and PS417_10685 and PS417_16990 and PS417_16810 and PS417_17925 and PS417_19585 and PS417_24590 and PS417_13850 and PS417_13840 and PS417_25960 and PS417_14930 and PS417_25975 and PS417_20795 and PS417_09185

12. acyl-CoA dehydrogenase (octanoyl-CoA)
   (2E)-Octenoyl-CoA + NADH + H+ -> Octanoyl-CoA + NAD  (cytosol)